One subsystem of Bacillus subtilis 46.1-3 (Dengtongchu/Genome-metabolic-model), a genome-scale metabolic model of Bacillus subtilis: 6 reactions and 1 gene.
The model file names no subsystems; reactions are grouped by the subsystem or pathway that their identifiers have in BiGG, VMH, KEGG or MetaCyc, so a group may be only a fragment of its pathway.

1. NADH hydratase
   H2O + NADH -> (R)-NADHX  (cytosol)
   Genes: none (spontaneous)

2. NADHX epimerase
   Adenosine 5'-(3-{5-[(2S)-5-carbamoyl-2-hydroxy-3,4-dihydropyridin-1-yl]-5-deoxy-?-D-ribofuranosyl} dihydrogen diphosphate) <-> (R)-NADHX  (cytosol)
   Genes: NODE_31_length_53439_cov_108_572610_25

3. NADHX dehydratase
   ADP + Adenosine 5'-(3-{5-[(2S)-5-carbamoyl-2-hydroxy-3,4-dihydropyridin-1-yl]-5-deoxy-?-D-ribofuranosyl} dihydrogen diphosphate) -> AMP + H+ + NADH + Phosphate  (cytosol)
   Genes: NODE_31_length_53439_cov_108_572610_25

4. NADPH hydratase
   H2O + NADPH -> (R)-NADPHX  (cytosol)
   Genes: none (spontaneous)

5. NADPHX epimerase
   (R)-NADPHX <-> (S)-NADPHX  (cytosol)
   Genes: NODE_31_length_53439_cov_108_572610_25

6. NADPHX dehydratase
   ADP + (S)-NADPHX -> AMP + H+ + NADPH + Phosphate  (cytosol)
   Genes: NODE_31_length_53439_cov_108_572610_25

Subsystem: Metabolite Repair